BiGGr 562_50524: Valine, Leucine, and Isoleucine Metabolism
Organism: Escherichia coli (genome 562.50524)
16 reactions and 15 genes.
The model file names no subsystems; reactions are grouped by the subsystem or pathway that their identifiers have in BiGG, VMH, KEGG or MetaCyc, so a group may be only a fragment of its pathway.

1. 3-isopropylmalate dehydrogenase (IPMD), EC 1.1.1.85
   (2R,3S)-3-isopropylmalate(2-) + NAD(1-) -> (2S)-2-isopropyl-3-oxosuccinate(2-) + hydron + NADH(2-)  (cytosol)
   Genes: DKLNOOIN_02325

2. 2-Oxo-4-methyl-3-carboxypentanoate decarboxylation (OMCDC), EC 1.1.1.85
   (2S)-2-isopropyl-3-oxosuccinate(2-) + hydron -> 4-methyl-2-oxopentanoate + CO2  (cytosol)
   Genes: none (spontaneous)

3. leucine transaminase (irreversible) (LEUTAi), EC 2.6.1.42, 2.6.1.6, 2.6.1.67
   4-methyl-2-oxopentanoate + L-glutamate(1-) -> 2-oxoglutarate(2-) + L-leucine zwitterion  (cytosol)
   Genes: DKLNOOIN_03202 or DKLNOOIN_02842

4. isoleucine transaminase (ILETA), EC 2.6.1.42
   2-oxoglutarate(2-) + L-isoleucine zwitterion <-> (S)-3-methyl-2-oxovalerate + L-glutamate(1-)  (cytosol)
   Genes: DKLNOOIN_03202

5. valine transaminase (VALTA), EC 2.6.1.42, 2.6.1.6
   2-oxoglutarate(2-) + L-valine zwitterion <-> 3-methyl-2-oxobutanoate + L-glutamate(1-)  (cytosol)
   Genes: DKLNOOIN_03202

6. 2-isopropylmalate synthase (IPPS), EC 2.3.3.13
   3-methyl-2-oxobutanoate + acetyl-CoA(4-) + H2O -> (2S)-2-isopropylmalate(2-) + coenzyme A(4-) + hydron  (cytosol)
   Genes: DKLNOOIN_02324

7. 2-isopropylmalate hydratase (IPPMIb), EC 4.2.1.33
   2-isopropylmaleate(2-) + H2O <-> (2S)-2-isopropylmalate(2-)  (cytosol)
   Genes: DKLNOOIN_02327 and DKLNOOIN_02326

8. 2-aceto-2-hydroxybutanoate synthase (ACHBS), EC 2.2.1.6
   2-oxobutanoate + hydron + pyruvate -> (S)-2-acetyl-2-hydroxybutanoate + CO2  (cytosol)
   Genes: (DKLNOOIN_03293 and DKLNOOIN_03292) or (DKLNOOIN_02322 and DKLNOOIN_02321)

9. ketol-acid reductoisomerase (2-Acetolactate) (KARA2), EC 1.1.1.86
   (S)-2-acetyl-2-hydroxybutanoate + hydron + NADPH(4-) <-> (2R,3R)-2,3-dihydroxy-3-methylpentanoate + NADP(3-)  (cytosol)
   Genes: DKLNOOIN_03198

10. Dihydroxy-acid dehydratase (2,3-dihydroxy-3-methylpentanoate) (DHAD2), EC 4.2.1.9
   (2R,3R)-2,3-dihydroxy-3-methylpentanoate -> (S)-3-methyl-2-oxovalerate + H2O  (cytosol)
   Genes: DKLNOOIN_03201

11. ketol-acid reductoisomerase (2,3-dihydroxy-3-methylbutanoate) (KARA1), EC 1.1.1.383, 1.1.1.86
   (R)-2,3-dihydroxy-3-methylbutanoate + NADP(3-) <-> (2S)-2-hydroxy-2-methyl-3-oxobutanoate + hydron + NADPH(4-)  (cytosol)
   Genes: DKLNOOIN_03198

12. acetolactate synthase (ACLS), EC 2.2.1.6
   hydron + 2 pyruvate -> (2S)-2-hydroxy-2-methyl-3-oxobutanoate + CO2  (cytosol)
   Genes: (DKLNOOIN_02322 and DKLNOOIN_02321) or (DKLNOOIN_03293 and DKLNOOIN_03292)

13. Valine-pyruvate aminotransferase (VPAMTr), EC 2.6.1.66
   3-methyl-2-oxobutanoate + L-alanine <-> pyruvate + L-valine zwitterion  (cytosol)
   Genes: DKLNOOIN_03402

14. dihydroxy-acid dehydratase (2,3-dihydroxy-3-methylbutanoate) (DHAD1), EC 4.2.1.9
   (R)-2,3-dihydroxy-3-methylbutanoate -> 3-methyl-2-oxobutanoate + H2O  (cytosol)
   Genes: DKLNOOIN_03201

15. 3-isopropylmalate dehydratase (IPPMIa), EC 4.2.1.33
   (2R,3S)-3-isopropylmalate(2-) <-> 2-isopropylmaleate(2-) + H2O  (cytosol)
   Genes: DKLNOOIN_02327 and DKLNOOIN_02326

16. L-threonine deaminase (THRD_L), EC 4.3.1.19
   L-threonine zwitterion -> 2-oxobutanoate + ammonium  (cytosol)
   Genes: DKLNOOIN_03200 or DKLNOOIN_03855

Genes: DKLNOOIN_03202, DKLNOOIN_02327, DKLNOOIN_02326, DKLNOOIN_03293, DKLNOOIN_03292, DKLNOOIN_02322, DKLNOOIN_02321, DKLNOOIN_03201, DKLNOOIN_02842, DKLNOOIN_02325, DKLNOOIN_03198, DKLNOOIN_02324, DKLNOOIN_03200, DKLNOOIN_03855, DKLNOOIN_03402